Path2Models BMID000000141909: D-Glutamine and D-glutamate metabolism
Organism: Psychromonas ingrahamii (strain 37)
6 reactions and 19 genes.
The model assigns no subsystems; reactions are grouped by the KEGG pathway of their KEGG reaction, so a group may be only a fragment of its pathway. Arrows are two-way because the pipeline did not curate directions.

1. UDP-N-acetylmuramoyl-L-alanine:D-glutamate ligase(ADP-forming) (MNXR5205_i), EC 6.3.2.9
   H(+) + ADP + phosphate + UDP-N-acetylmuramoyl-L-alanyl-D-glutamate(4-) <=> UDP-N-acetylmuramoyl-L-alaninate(3-) + ATP + D-glutamate  (intracellular)
   Genes: Ping_1145 or MetaCyc_GJBJ_1209_MONOMER

2. glutamate racemase (MNXR31606_i), EC 5.1.1.3
   L-glutamate <=> D-glutamate  (intracellular)
   Genes: Ping_0629 or MetaCyc_GJBJ_664_MONOMER

3. UDP-N-acetylmuramate:L-alanine ligase (ADP-forming) (MNXR55986_i), EC 6.3.2.8
   H(+) + UDP-N-acetylmuramoyl-L-alaninate(3-) + ADP + phosphate <=> ATP + L-alanine zwitterion + UDP-N-acetyl-alpha-D-muramate  (intracellular)
   Genes: Ping_1148 or MetaCyc_GJBJ_1212_MONOMER

4. L-Glutamine amidohydrolase (MNXR32746_i), EC 1.4.1.13, 1.4.7.1, 3.5.1.2, 3.5.1.38, 4.3.3.6, 6.3.5.4, 6.3.5.5
   H2O + L-glutamine zwitterion <=> NH4(+) + L-glutamate  (intracellular)
   Genes: Ping_3484 or Ping_3485 or MetaCyc_GJBJ_944_MONOMER or MetaCyc_GJBJ_1168_MONOMER or MetaCyc_GJBJ_2759_MONOMER or MetaCyc_GJBJ_2942_MONOMER or MetaCyc_GJBJ_945_MONOMER or MetaCyc_GJBJ_1070_MONOMER or MetaCyc_GJBJ_1071_MONOMER

5. L-glutamate:NAD+ oxidoreductase (deaminating) (MNXR32818_i), EC 1.4.1.2, 1.4.1.3, 1.4.1.4
   H2O + NAD(+) + L-glutamate <=> H(+) + NADH(2-) + NH4(+) + 2-oxoglutarate  (intracellular)
   Genes: Ping_0851 or Ping_1007 or Ping_1008 or MetaCyc_GJBJ_898_MONOMER

6. L-Glutamate:NADP+ oxidoreductase (deaminating) (MNXR33333_i), EC 1.4.1.13, 1.4.1.2, 1.4.1.3, 1.4.1.4
   H2O + NADP(+) + L-glutamate <=> H(+) + NH4(+) + 2-oxoglutarate + NADPH  (intracellular)
   Genes: Ping_0851 or Ping_1007 or Ping_1008 or MetaCyc_GJBJ_1071_MONOMER